Quorum sensing - Acinetobacter sp. LUNF3
KEGG pathway acif02024
Organism: Acinetobacter sp. LUNF3 (Prokaryotes > Bacteria > other Gammaproteobacteria > Acinetobacter)
Projected from a reference pathway through KEGG orthologs, so not all of it need apply to this organism.
Only part of this genome's gene assignments is listed here.
Class: Cellular Processes > Cellular community - prokaryotes

## Genes
* ribA (MN200_14315): GTP cyclohydrolase II [K01497; EC 3.5.4.25]
* MN200_08930: 3-deoxy-7-phosphoheptulonate synthase [K01626; EC 2.5.1.54]
* trpE (MN200_01525): anthranilate synthase component I [K01657; EC 4.1.3.27]
* MN200_11475: aminodeoxychorismate/anthranilate synthase component II [K01658; EC 4.1.3.27]
* secA (MN200_13230): preprotein translocase subunit SecA [K03070; EC 7.4.2.8]
* secB (MN200_13680): preprotein translocase subunit SecB [K03071]
* secE (MN200_01560): preprotein translocase subunit SecE [K03073]
* secG (MN200_01840): preprotein translocase subunit SecG [K03075]
* secY (MN200_14070): preprotein translocase subunit SecY [K03076]
* ffh (MN200_12750): signal recognition particle subunit SRP54 [K03106; EC 3.6.5.4]
* ftsY (MN200_08245): fused signal recognition particle receptor [K03110]
* yajC (MN200_13490): preprotein translocase subunit YajC [K03210]
* yidC (MN200_16120): YidC/Oxa1 family membrane protein insertase [K03217]
* hfq (MN200_07235): host factor-I protein [K03666]
* MN200_00780: transcriptional repressor [K09823]
* ribD (MN200_01290): diaminohydroxyphosphoribosylaminopyrimidine deaminase / 5-amino-6-(5-phosphoribosylamino)uracil reductase [K11752; EC 3.5.4.26, 1.1.1.193]
* MN200_01195: efflux transporter outer membrane subunit [K18139]
